One subsystem of mmc5 (jimkell/mostSandbox), a genome-scale metabolic model of Streptococcus pyogenes: 4 reactions and 4 genes.
The model file names no subsystems; reactions are grouped by the subsystem or pathway that their identifiers have in BiGG, VMH, KEGG or MetaCyc, so a group may be only a fragment of its pathway.

1. UDP-N-acetylmuramoyl-L-alanyl-D-glutamate-lysine synthetase (alpha-glutamate), EC 6.3.2.7
   ATP + L-Lysine + UDP-N-acetylmuramoyl-L-alanyl-D-glutamate => ADP + 2 H+ + Phosphate + UDP-N-acetylmuramoyl-L-alanyl-D-glutamyl-L-lysine  (cytosol)
   Genes: Spy49_0319c

2. UDP-N-acetylmuramoyl-L-alanyl-D-glutamyl-L-lysyl-D-alanyl-D-alanine synthetase (alpha-glutamate), EC 6.3.2.10
   D-Alanyl-D-Alanine + ATP + UDP-N-acetylmuramoyl-L-alanyl-D-glutamyl-L-lysine => ADP + Phosphate + UDP-N-acetylmuramoyl-L-alanyl-D-glutamyl-L-lysyl-D-alanyl-D-alanine  (cytosol)
   Genes: Spy49_1136c

3. phospho-N-acetylmuramoyl-pentapeptide-transferase (meso-2,6-diaminopimelate), EC 2.7.8.13
   UDP-N-acetylmuramoyl-L-alanyl-D-glutamyl-L-lysyl-D-alanyl-D-alanine + Undecaprenyl phosphate => Undecaprenyl-diphospho-N-acetylmuramoyl-L-alanyl-D-glutamyl-L-lysyl-D-alanyl-D-alanine + UMP  (cytosol)
   Genes: Spy49_1290c

4. UDP-N-acetylglucosamine-N-acetylmuramyl-(pentapeptide)pyrophosphoryl-undecaprenol N-acetylglucosamine transferase, EC 2.4.1.227
   Undecaprenyl-diphospho-N-acetylmuramoyl-L-alanyl-D-glutamyl-L-lysyl-D-alanyl-D-alanine + UDP-N-acetyl-D-glucosamine => H+ + Undecaprenyl-diphospho-N-acetylmuramoyl-(N-acetylglucosamine)- L-alanyl-D-glutamyl-L-lysyl-D-alanyl-D-alanin + UDP  (cytosol)
   Genes: Spy49_1176c

Genes: Spy49_1290c, Spy49_0319c, Spy49_1136c, Spy49_1176c

Subsystem: Peptidoglycan Metabolism